Gut microbiome atlas model msp_0488: Biosynthesis of unsaturated fatty acids
Organism: Acidaminococcus massiliensis (metagenomic species pangenome msp_0488)
6 reactions.
The model file names no subsystems; reactions are grouped by the subsystem or pathway that their identifiers have in BiGG, VMH, KEGG or MetaCyc, so a group may be only a fragment of its pathway.

1. rxn07573, EC 1.1.1.-
   NADPH + H+ + 3-Oxostearoyl-CoA → NADP + 3-Hydroxystearoyl-CoA  (cytosol)

2. fatty-acid-CoA thioesterase (octadecanoate), EC 3.1.2.2
   H2O + strcoa → CoA + H+ + ocdca  (cytosol)

3. Oleoyl-CoA hydrolase, EC 3.1.2.2
   H2O + Oleoyl-CoA → CoA + H+ + Oleate  (cytosol)

4. Linoleoyl-CoA hydrolase, EC 3.1.2.2
   H2O + Linoleoyl-CoA → CoA + H+ + Linoleate  (cytosol)

5. rxn11713, EC 3.1.2.2
   H2O + alpha-Linolenoyl-CoA → CoA + H+ + Linolenate  (cytosol)

6. rxn11716, EC 3.1.2.2
   H2O + gamma-Linolenoyl-CoA → CoA + H+ + Gamolenic acid  (cytosol)